A KEGG organism pathway
Organism: Treponema paraluiscuniculi Cuniculi A (Prokaryotes > Bacteria > Spirochaetota > Treponema)
The steps and any description are KEGG's general ones. This genome's genes are matched to them by orthology.

Reactions:
* epsilon-Caprolactone => 6-Hydroxyhexanoic acid. epsilon-Caprolactone + H2O <=> 6-Hydroxyhexanoic acid (R03751, EC 3.1.1.83). Catalysed by epsilon-lactone hydrolase: TPCCA_0935.
* (4R,7R)-4-Isopropenyl-7-methyl-2-oxo-oxepanone => (3R)-6-Hydroxy-3-isopropenyl-heptanoate. (4R,7R)-4-Isopropenyl-7-methyl-2-oxo-oxepanone + H2O <=> (3R)-6-Hydroxy-3-isopropenyl-heptanoate (R06390, EC 3.1.1.83). Catalysed by epsilon-lactone hydrolase: TPCCA_0935.

This pathway is Degradation of aromatic compounds - Treponema paraluiscuniculi Cuniculi A.
KEGG pathway tpl01220
Class: Pathway map
